Generated from BioCyc Pathway/Genome Database (AgileBioFoundry/synelcyc): phycocyanobilin biosynthesis
Organism: an organism or community that the file does not name
3 reactions and 2 genes.

reaction | equation | compartment | EC | gene rule | PMID
HEME-OXYGENASE-DECYCLIZING-RXN: ORP33 proteins | ferroheme b + 3 oxygen + 3 a reduced [NADPH-hemoprotein reductase] + 2 H+ → biliverdin-IX-alpha + Fe2+ + carbon monoxide + 3 an oxidized [NADPH-hemoprotein reductase] + 3 H2O | CCO-CYTOSOL | 1.14.99.3 | SYNPCC7942_1858 | -
_1.3.7.5-RXN: 1.3.7.5-RXN | biliverdin-IX-alpha + 4 a reduced ferredoxin [iron-sulfur] cluster + 4 H+ → (2R,3Z)-phycocyanobilin + 4 an oxidized ferredoxin [iron-sulfur] cluster | CCO-CYTOSOL | 1.3.7.5 | SYNPCC7942_1225 | -
RXN-15986 | (2R,3Z)-phycocyanobilin → (2R,3E)-phycocyanobilin | CCO-CYTOSOL | 5.2.1.- | - | -